Reactions with no subsystem in Lactobacillus apis (part 2 of 2)
Subsystem of Lactobacillus apis strain Hma11 (Tjmoutinho/Lactobacillus), a genome-scale metabolic model of Lactobacillus apis. It holds 229 reactions and 165 genes.

109. isotetradecanoyl-lipoteichoic acid synthesis (n=24), linked, glucose substituted (rxn10303_c), EC 2.4.1.52
   24 UDP-glucose + Isotetradecanoyllipoteichoic acid (n=24), linked, unsubstituted <-> 24 UDP + Isotetradecanoyllipoteichoic acid (n=24), linked, glucose substituted  (cytosol)
   Genes: 303541_._3_._peg_._415

110. Protein biosynthesis (rxn13782_c)
   -> Protein biosynthesis  (cytosol)
   Genes: 303541_._3_._peg_._1007 and 303541_._3_._peg_._1014 and 303541_._3_._peg_._1030 and 303541_._3_._peg_._1031 and 303541_._3_._peg_._1058 and 303541_._3_._peg_._1062 and 303541_._3_._peg_._1063 and 303541_._3_._peg_._1077 and 303541_._3_._peg_._1078 and 303541_._3_._peg_._1084 and 303541_._3_._peg_._1122 and 303541_._3_._peg_._1129 and 303541_._3_._peg_._1179 and 303541_._3_._peg_._1186 and 303541_._3_._peg_._1194 and 303541_._3_._peg_._1195 and 303541_._3_._peg_._1244 and 303541_._3_._peg_._1245 and 303541_._3_._peg_._1250 and 303541_._3_._peg_._1252 and 303541_._3_._peg_._1253 and 303541_._3_._peg_._1254 and 303541_._3_._peg_._1258 and 303541_._3_._peg_._1259 and 303541_._3_._peg_._1260 and 303541_._3_._peg_._1261 and 303541_._3_._peg_._1262 and 303541_._3_._peg_._1263 and 303541_._3_._peg_._1264 and 303541_._3_._peg_._1265 and 303541_._3_._peg_._1266 and 303541_._3_._peg_._1267 and 303541_._3_._peg_._1268 and 303541_._3_._peg_._1269 and 303541_._3_._peg_._1270 and 303541_._3_._peg_._1271 and 303541_._3_._peg_._1272 and 303541_._3_._peg_._1273 and 303541_._3_._peg_._1274 and 303541_._3_._peg_._1275 and 303541_._3_._peg_._1276 and 303541_._3_._peg_._1277 and 303541_._3_._peg_._1278 and 303541_._3_._peg_._1280 and 303541_._3_._peg_._1281 and 303541_._3_._peg_._1307 and 303541_._3_._peg_._1312 and 303541_._3_._peg_._1323 and 303541_._3_._peg_._1365 and 303541_._3_._peg_._1369 and 303541_._3_._peg_._1387 and 303541_._3_._peg_._146 and 303541_._3_._peg_._148 and 303541_._3_._peg_._156 and 303541_._3_._peg_._1601 and 303541_._3_._peg_._377 and 303541_._3_._peg_._418 and 303541_._3_._peg_._510 and 303541_._3_._peg_._511 and 303541_._3_._peg_._512 and 303541_._3_._peg_._720 and 303541_._3_._peg_._725 and 303541_._3_._peg_._748 and 303541_._3_._peg_._776 and 303541_._3_._peg_._777 and 303541_._3_._peg_._791 and 303541_._3_._peg_._856 and 303541_._3_._peg_._883 and 303541_._3_._peg_._884 and 303541_._3_._peg_._890 and 303541_._3_._peg_._899 and 303541_._3_._peg_._900 and 303541_._3_._peg_._970 and 303541_._3_._peg_._981 and 303541_._3_._peg_._984

111. CDP-diacylglycerol synthetase (n-C16:1) (rxn08310_c), EC 2.7.7.41
   CTP + 1,2-dihexadec-9-enoyl-sn-glycerol 3-phosphate <-> PPi + H+ + CDP-1,2-dihexadec-9-enoylglycerol  (cytosol)
   Genes: 303541_._3_._peg_._961

112. rxn06752 (rxn06752_c), EC 3.2.1.18
   H2O + GM2 <-> Neu5Ac + GA2  (cytosol)
   Genes: 303541_._3_._peg_._1352 or 303541_._3_._peg_._683

113. rxn06394 (rxn06394_c), EC 3.2.1.18
   Neu5Ac + LacCer <-> H2O + GM3  (cytosol)
   Genes: 303541_._3_._peg_._1352 or 303541_._3_._peg_._683

114. rxn03467 (rxn03467_c), EC 3.2.1.18
   H2O + GT1b <-> Neu5Ac + GD1b  (cytosol)
   Genes: 303541_._3_._peg_._1352 or 303541_._3_._peg_._683

115. rxn06760 (rxn06760_c), EC 3.2.1.18
   Neu5Ac + GM1 <-> H2O + GD1a  (cytosol)
   Genes: 303541_._3_._peg_._1352 or 303541_._3_._peg_._683

116. rxn03185 (rxn03185_c), EC 2.4.99.8
   CMP-N-acetylneuraminate + GD1a <-> CMP + H+ + GT1b  (cytosol)
   Genes: 303541_._3_._peg_._1022

117. rxn06759 (rxn06759_c), EC 2.4.99.8
   CMP-N-acetylneuraminate + GM1 <-> CMP + H+ + GD1b  (cytosol)
   Genes: 303541_._3_._peg_._1022

118. anteisopentadecanoyl-phosphatidate cytidylyltransferase (rxn10224_c), EC 2.7.7.41
   CTP + 1,2-dianteisopentadecanoyl-sn-glycerol 3-phosphate <-> PPi + H+ + CDP-1,2-dianteisopentadecanoylglycerol  (cytosol)
   Genes: 303541_._3_._peg_._961

119. UDPglucosamine 4-epimerase (rxn02737_c), EC 5.1.3.16
   UDP-glucosamine <-> UDP-galactosamine  (cytosol)
   Genes: 303541_._3_._peg_._386 or 303541_._3_._peg_._897

120. Arbutin 6-phosphate glucohydrolase (rxn08025_c), EC 3.2.1.86
   H2O + Arbutin-6P <-> D-glucose-6-phosphate + Quinol  (cytosol)
   Genes: 303541_._3_._peg_._1137 or 303541_._3_._peg_._1216 or 303541_._3_._peg_._1483 or 303541_._3_._peg_._1484 or 303541_._3_._peg_._466 or 303541_._3_._peg_._683 or 303541_._3_._peg_._693

121. D-glucose-6-phosphate aldose-ketose-isomerase (rxn00558_c), EC 5.3.1.9
   D-glucose-6-phosphate <-> D-fructose-6-phosphate  (cytosol)
   Genes: 303541_._3_._peg_._675

122. ITP:D-fructose-6-phosphate 1-phosphotransferase (rxn00557_c), EC 2.7.1.11
   ITP + D-fructose-6-phosphate <-> H+ + IDP + D-fructose-1,6-bisphosphate  (cytosol)
   Genes: 303541_._3_._peg_._1586 or 303541_._3_._peg_._1587

123. UTP:D-fructose-6-phosphate 1-phosphotransferase (rxn00556_c), EC 2.7.1.11
   UTP + D-fructose-6-phosphate <-> UDP + H+ + D-fructose-1,6-bisphosphate  (cytosol)
   Genes: 303541_._3_._peg_._1586 or 303541_._3_._peg_._1587

124. ADP:D-fructose-6-phosphate 1-phosphotransferase (rxn04043_c), EC 2.7.1.146
   ADP + D-fructose-6-phosphate <-> AMP + 2 H+ + D-fructose-1,6-bisphosphate  (cytosol)
   Genes: 303541_._3_._peg_._1329

125. CTP:D-fructose-6-phosphate 1-phosphotransferase (rxn00554_c), EC 2.7.1.11
   CTP + D-fructose-6-phosphate <-> H+ + CDP + D-fructose-1,6-bisphosphate  (cytosol)
   Genes: 303541_._3_._peg_._1586 or 303541_._3_._peg_._1587

126. ATP:D-fructose 6-phosphotransferase (rxn00547_c), EC 2.7.1.1, 2.7.1.4
   ATP + D-Fructose <-> ADP + H+ + D-fructose-6-phosphate  (cytosol)
   Genes: 303541_._3_._peg_._1341

127. D-mannose-6-phosphate aldose-ketose-isomerase (rxn00559_c), EC 5.3.1.8
   D-mannose-6-phosphate <-> D-fructose-6-phosphate  (cytosol)
   Genes: 303541_._3_._peg_._668

128. O-Acylcarnitine acylhydrolase (rxn06062_c), EC 3.1.1.28
   H2O + O-Acylcarnitine <-> Carboxylic acid + H+ + Carnitine  (cytosol)
   Genes: 303541_._3_._peg_._572

129. 6-phospho-beta-glucosidase (rxn09992_c)
   H2O + Salicin-6P -> D-glucose-6-phosphate + Saligenin  (cytosol)
   Genes: 303541_._3_._peg_._1137 or 303541_._3_._peg_._1216 or 303541_._3_._peg_._1483 or 303541_._3_._peg_._1484 or 303541_._3_._peg_._466 or 303541_._3_._peg_._683 or 303541_._3_._peg_._693

130. ATP:erythritol 4-phosphotransferase (rxn01754_c), EC 2.7.1.27
   ATP + Phycite <-> ADP + D-Erythritol 4-phosphate  (cytosol)
   Genes: 303541_._3_._peg_._1501

131. rxn04132 (rxn04132_c)
   H2O + 5-Hydroxyisourate -> CO2 + H+ + (R)-Allantoin  (cytosol)

132. anteisopentadecanoyl-lipoteichoic acid synthesis (n=24), linked, unsubstituted (rxn10296_c), EC 2.7.8.12
   24 CDPglycerol + Diglucosyl-1,2 dianteisopentadecanoylglycerol <-> 24 CMP + 24 H+ + Anteisopentadecanoyllipoteichoic acid (n=24), linked, unsubstituted  (cytosol)
   Genes: 303541_._3_._peg_._500

133. anteisopentadecanoyl-lipoteichoic acid synthesis (n=24), linked, glucose substituted (rxn10305_c), EC 2.4.1.52
   24 UDP-glucose + Anteisopentadecanoyllipoteichoic acid (n=24), linked, unsubstituted <-> 24 UDP + Anteisopentadecanoyllipoteichoic acid (n=24), linked, glucose substituted  (cytosol)
   Genes: 303541_._3_._peg_._415

134. anteisopentadecanoyl-lipoteichoic acid synthesis (n=24), unlinked, D-alanine substituted (rxn10323_c)
   24 ATP + 24 D-Alanine + Anteisopentadecanoyllipoteichoic acid (n=24), linked, unsubstituted -> 24 PPi + 24 AMP + 47 H+ + Anteisopentadecanoyllipoteichoic acid (n=24), linked, D-alanine substituted  (cytosol)
   Genes: 303541_._3_._peg_._1569

135. ATP:protein-L-histidine N(pi)-phosphotransferase (rxn06197_c), EC 2.7.13.1
   ATP + Protein histidine <-> ADP + H+ + Protein N-pros-phosphohistidine  (cytosol)
   Genes: 303541_._3_._peg_._666

136. CDP-diacylglycerol synthetase (n-C18:1) (rxn08312_c), EC 2.7.7.41
   CTP + 1,2-dioctadec-11-enoyl-sn-glycerol 3-phosphate <-> PPi + H+ + CDP-1,2-dioctadec-11-enoylglycerol  (cytosol)
   Genes: 303541_._3_._peg_._961

137. rxn06750 (rxn06750_c), EC 2.4.99.8
   CMP-N-acetylneuraminate + GM2 <-> CMP + H+ + GD2  (cytosol)
   Genes: 303541_._3_._peg_._1022

138. beta-glucosidase (methyl-alpha-D-glucoside) (rxn09978_c), EC 3.2.1.21
   H2O + alpha-Methyl-D-glucoside <-> D-Glucose + Methanol  (cytosol)
   Genes: 303541_._3_._peg_._1352 or 303541_._3_._peg_._683

139. D-glucose aldose-ketose-isomerase (rxn00223_c), EC 5.3.1.5
   D-Glucose <-> D-Fructose  (cytosol)
   Genes: 303541_._3_._peg_._675

140. beta-glucosidase (rxn09979_c), EC 3.2.1.21
   H2O + beta-Methylglucoside <-> D-Glucose + Methanol  (cytosol)
   Genes: 303541_._3_._peg_._1352 or 303541_._3_._peg_._683

141. CDP-diacylglycerol synthetase (n-C16:0) (rxn08309_c), EC 2.7.7.41
   CTP + 1,2-dihexadecanoyl-sn-glycerol 3-phosphate <-> PPi + H+ + CDP-1,2-dihexadecanoylglycerol  (cytosol)
   Genes: 303541_._3_._peg_._961

142. [Protein]-L-serine epimerase (rxn06870_c), EC 5.1.1.16
   Protein serine <-> [Protein]-D-serine  (cytosol)
   Genes: 303541_._3_._peg_._426

143. ADP:D-ribose-5-phosphate adenylyltransferase (rxn00773_c), EC 2.7.7.35
   ADP + ribose-5-phosphate <-> Phosphate + ADPribose  (cytosol)
   Genes: 303541_._3_._peg_._413

144. isopentadecanoyl-lipoteichoic acid synthesis (n=24), linked, unsubstituted (rxn10295_c), EC 2.7.8.12
   24 CDPglycerol + Diglucosyl-1,2 diisopentadecanoylglycerol <-> 24 CMP + 24 H+ + Isopentadecanoyllipoteichoic acid (n=24), linked, unsubstituted  (cytosol)
   Genes: 303541_._3_._peg_._500

145. isopentadecanoyl-lipoteichoic acid synthesis (n=24), linked, glucose substituted (rxn10304_c), EC 2.4.1.52
   24 UDP-glucose + Isopentadecanoyllipoteichoic acid (n=24), linked, unsubstituted <-> 24 UDP + Isopentadecanoyllipoteichoic acid (n=24), linked, glucose substituted  (cytosol)
   Genes: 303541_._3_._peg_._415

146. isopentadecanoyl-lipoteichoic acid synthesis (n=24), unlinked, D-alanine substituted (rxn10322_c)
   24 ATP + 24 D-Alanine + Isopentadecanoyllipoteichoic acid (n=24), linked, unsubstituted -> 24 PPi + 24 AMP + 48 H+ + Isopentadecanoyllipoteichoic acid (n=24), linked, D-alanine substituted  (cytosol)
   Genes: 303541_._3_._peg_._1569

147. CMP-N-acetylneuraminate:alpha-N-acetylneuraminyl-2,3-beta-D-galactoside alpha-2,8-N-acetylneuraminyltransferase (rxn06728_c), EC 2.4.99.8
   CMP-N-acetylneuraminate + alpha-N-Acetylneuraminyl-2,3-beta-D-galactosyl-R <-> CMP + H+ + alpha-N-Acetylneuraminyl-2,8-alpha-N-acetylneuraminyl-2,3-beta-D- galactosyl-R  (cytosol)
   Genes: 303541_._3_._peg_._1022

148. Lysolecithin 2,3-acylmutase (rxn02391_c), EC 5.4.1.1
   3-Lysolecithin <-> 2-Lysolecithin  (cytosol)
   Genes: 303541_._3_._peg_._639

149. isopentadecanoyl-phosphatidate cytidylyltransferase (rxn10223_c), EC 2.7.7.41
   CTP + 1,2-diisopentadecanoyl-sn-glycerol 3-phosphate <-> PPi + H+ + CDP-1,2-diisopentadecanoylglycerol  (cytosol)
   Genes: 303541_._3_._peg_._961

150. 6-phospho-beta-D-glucosyl-(1->4)-D-glucose 6-phosphoglucohydrolase (rxn00608_c), EC 3.2.1.86
   H2O + cellobiose 6-phoshate -> D-Glucose + D-glucose-6-phosphate  (cytosol)
   Genes: (303541_._3_._peg_._1137 or 303541_._3_._peg_._1216 or 303541_._3_._peg_._1483 or 303541_._3_._peg_._1484 or 303541_._3_._peg_._466 or 303541_._3_._peg_._683 or 303541_._3_._peg_._693) or (303541_._3_._peg_._1137 or 303541_._3_._peg_._1216 or 303541_._3_._peg_._1483 or 303541_._3_._peg_._1484 or 303541_._3_._peg_._466 or 303541_._3_._peg_._683 or 303541_._3_._peg_._693)

151. myristoyl-lipoteichoic acid synthesis (n=24), linked, unsubstituted (rxn10290_c), EC 2.7.8.12
   24 CDPglycerol + Diglucosyl-1,2 dimyristoylglycerol <-> 24 CMP + 24 H+ + Myristoyllipoteichoic acid (n=24), linked, unsubstituted  (cytosol)
   Genes: 303541_._3_._peg_._500

152. myristoyl-lipoteichoic acid synthesis (n=24), unlinked, D-alanine substituted (rxn10317_c)
   24 ATP + 24 D-Alanine + Myristoyllipoteichoic acid (n=24), linked, unsubstituted -> 24 PPi + 24 AMP + 50 H+ + Myristoyllipoteichoic acid (n=24), linked, D-alanine substituted  (cytosol)
   Genes: 303541_._3_._peg_._1569

153. myristoyl-lipoteichoic acid synthesis (n=24), linked, glucose substituted (rxn10299_c), EC 2.4.1.52
   24 UDP-glucose + Myristoyllipoteichoic acid (n=24), linked, unsubstituted <-> 24 UDP + Myristoyllipoteichoic acid (n=24), linked, glucose substituted  (cytosol)
   Genes: 303541_._3_._peg_._415

154. Undecaprenyl-diphospho-N-acetylmuramoyl-(N-acetylglucosamine)- (rxn03409_c), EC 6.3.1.2
   ATP + NH3 + Undecaprenyl-diphospho-N-acetylmuramoyl--N-acetylglucosamine-L-ala-D-glu-meso-2-6-diaminopimeloyl-D-ala-D-ala -> ADP + Phosphate + H+ + Undecaprenyl-diphospho-N-acetylmuramoyl-(N-acetylglucosamine)-L-alanyl-D-glutaminyl-meso-2,6-diaminopimeloyl-D-alanyl-D-alanine  (cytosol)
   Genes: 303541_._3_._peg_._1051

155. CDP-glycerol:poly(glycerophosphate) glycerophosphotransferase (rxn10192_c), EC 2.7.8.12
   45 CDPglycerol + N-Acetyl-beta-D-mannosaminyl-1,4-N-acetyl-D- glucosaminyldiphosphoundecaprenol <-> 45 CMP + 45 H+ + Prenol-45n teichoic acid  (cytosol)
   Genes: 303541_._3_._peg_._500 and 303541_._3_._peg_._500

156. Poly(glycerol-phosphate) alpha-glucosyltransferase (rxn10193_c), EC 2.4.1.52
   45 UDP-glucose + Prenol-45n teichoic acid <-> 45 UDP + Prenol-45n teichoic acid-glucose substituted  (cytosol)
   Genes: 303541_._3_._peg_._415

157. D-alanine-poly(phosphoribitol) ligase (rxn10191_c), EC 6.1.1.13
   45 ATP + 45 D-Alanine + Prenol-45n teichoic acid -> 45 PPi + 45 AMP + 90 H+ + Prenol-45n teichoic acid-alanine substituted  (cytosol)
   Genes: 303541_._3_._peg_._1569 and 303541_._3_._peg_._1571 and 303541_._3_._peg_._1572

158. adenylate kinase (Inorganic triphosphate) (rxn10052_c)
   AMP + Triphosphate <-> ADP + PPi  (cytosol)
   Genes: 303541_._3_._peg_._1256

159. rxn04133 (rxn04133_c)
   H2O + 5-Hydroxyisourate -> CO2 + H+ + Allantoin  (cytosol)

160. palmitoyl-lipoteichoic acid synthesis (n=24), linked, unsubstituted (rxn10289_c), EC 2.7.8.12
   24 CDPglycerol + Diglucosyl-1,2 dipalmitoylglycerol <-> 24 CMP + 24 H+ + Palmitoyllipoteichoic acid (n=24), linked, unsubstituted  (cytosol)
   Genes: 303541_._3_._peg_._500

161. palmitoyl-lipoteichoic acid synthesis (n=24), linked, glucose substituted (rxn10298_c), EC 2.4.1.52
   24 UDP-glucose + Palmitoyllipoteichoic acid (n=24), linked, unsubstituted <-> 24 UDP + Palmitoyllipoteichoic acid (n=24), linked, glucose substituted  (cytosol)
   Genes: 303541_._3_._peg_._415

162. palmitoyl-lipoteichoic acid synthesis (n=24), unlinked, D-alanine substituted (rxn10316_c)
   24 ATP + 24 D-Alanine + Palmitoyllipoteichoic acid (n=24), linked, unsubstituted -> 24 PPi + 24 AMP + 48 H+ + Palmitoyllipoteichoic acid (n=24), linked, D-alanine substituted  (cytosol)
   Genes: 303541_._3_._peg_._1569

163. hydrogen peroxide reductase (thioredoxin) (rxn09296_c), EC 1.11.1.-
   H2O2 + trdrd -> 2 H2O + trdox  (cytosol)
   Genes: Thioredoxin

164. CDP-diacylglycerol synthetase (n-C14:0) (rxn08307_c), EC 2.7.7.41
   CTP + 1,2-ditetradecanoyl-sn-glycerol 3-phosphate <-> PPi + H+ + CDP-1,2-ditetradecanoylglycerol  (cytosol)
   Genes: 303541_._3_._peg_._961

165. TECA4S (rxn10197_c)
   H2O + 30 UDP-glucose + 30 UDP-N-acetyl-D-galactosamine -> 30 UDP + 30 H+ + 30 UMP + tcam  (cytosol)

166. Lysophospholipase L1 (2-acylglycerophosphoglycerol, n-C18:0) (periplasm) (rxn08815_c), EC 3.1.1.5
   H+ + ocdca + Glycerophosphoglycerol -> H2O + 1-Acyl-sn-glycero-3-phosphoglycerol octadecanoyl  (cytosol)

167. Phospholipase A2 (phosphatidylglycerol, n-C18:0) (periplasm) (rxn09163_c), EC 3.1.1.4
   H+ + ocdca + 1-Acyl-sn-glycero-3-phosphoglycerol octadecanoyl -> H2O + Phosphatidylglycerol dioctadecanoyl  (cytosol)

168. stearoyl-cardiolipin synthase (rxn10336_c)
   2 Phosphatidylglycerol dioctadecanoyl -> Glycerol + Stearoylcardiolipin (B. subtilis)  (cytosol)

169. trans-hexaprenyltranstransferase (rxn03891_c), EC 2.5.1.-, 2.5.1.30
   Isopentenyldiphosphate + all-trans-Hexaprenyl diphosphate -> PPi + H+ + all-trans-Heptaprenyl diphosphate  (cytosol)

170. rxn12008 (rxn12008_c), EC 2.5.1.-
   Isopentenyldiphosphate + all-trans-Heptaprenyl diphosphate -> PPi + H+ + Farnesylfarnesylgeraniol  (cytosol)

171. 2-octaprenyl-6-methoxyphenol hydroxylase (rxn12224_c)
   O2 + 2-Octaprenyl-6-methoxyphenol -> H2O + 2-Octaprenyl-6-methoxy-1,4-benzoquinone  (cytosol)

172. 2-octaprenylphenol hydroxylase (rxn12225_c)
   O2 + 2 2-Octaprenylphenol -> 2 2-Octaprenyl-6-hydroxyphenol  (cytosol)

173. L-Lactate dehydrogenase (menaquinone) (rxn08793_c), EC 1.1.2.3
   L-Lactate + Menaquinone 8 -> Pyruvate + Menaquinol 8  (cytosol)
   Genes: 303541_._3_._peg_._1328 or 303541_._3_._peg_._345 or 303541_._3_._peg_._907

174. 11-methyl-dodecanoyl-ACP:malonyl-[acyl-carrier-protein] C-acyltransferase (decarboxylating) (rxn05400_c), EC 2.3.1.0
   Malonyl-acyl-carrierprotein- + 11-methyl-dodecanoyl-ACP -> CO2 + ACP + 13-methyl-3-oxo-tetra-decanoyl-ACP  (cytosol)

175. Fatty acid biosynthesis (n-C18:0) (rxn10954_c)
   8 H2O + 16 NADP + 7 CO2 + 7 ACP + Octadecanoyl-ACP -> 16 NADPH + 15 H+ + Acetoacetyl-ACP + 7 Malonyl-acyl-carrierprotein-  (cytosol)

176. 9-methyl-decanoyl-ACP:malonyl-[acyl-carrier-protein] C-acyltransferase (decarboxylating) (rxn05396_c), EC 2.3.1.0
   Malonyl-acyl-carrierprotein- + 9-methyl-decanoyl-ACP -> CO2 + ACP + 11-methyl-3-oxo-dodecanoyl-ACP  (cytosol)

177. 2-methylbutanoyl-CoA:[acyl-carrier-protein] transferase (rxn05358_c), EC 2.3.1.0
   2-Methylbutyryl-CoA + ACP -> CoA + H+ + 2-methylbutyryl-ACP  (cytosol)

178. 4-methyl-3-oxo-hexanoyl-ACP:malonyl-[acyl-carrier-protein] C-acyltransferase (decarboxylating) (rxn05359_c), EC 2.3.1.0
   Malonyl-acyl-carrierprotein- + 2-methylbutyryl-ACP -> CO2 + ACP + 4-methyl-3-oxo-hexanoyl-ACP  (cytosol)

179. 3-methylbutanoyl-CoA:[acyl-carrier-protein] transferase (rxn05383_c), EC 2.3.1.0
   Isovaleryl-CoA + ACP -> CoA + H+ + isovaleryl-ACP  (cytosol)

180. 3-methylbutanoyl-ACP:malonyl-[acyl-carrier-protein] C-acyltransferase (decarboxylating) (rxn05384_c), EC 2.3.1.0
   Malonyl-acyl-carrierprotein- + isovaleryl-ACP -> CO2 + ACP + 5-methyl-3-oxo-hexanoyl-ACP  (cytosol)

181. 5-methyl-3-oxo-hexanoyl-ACP:NADP+ oxidoreductase (rxn05385_c), EC 1.1.1.0
   NADPH + H+ + 5-methyl-3-oxo-hexanoyl-ACP -> NADP + 5-methyl-3-hydroxy-hexanoyl-ACP  (cytosol)

182. 5-methyl-3-hydroxy-hexanoyl-ACP hydro-lyase (rxn05386_c), EC 4.2.1.0
   5-methyl-3-hydroxy-hexanoyl-ACP -> H2O + 5-methyl-trans-hex-2-enoyl-ACP  (cytosol)

183. 5-methyl-trans-hex-2-enoyl-ACP:NADP+ oxidoreductase (A-specific) (rxn05387_c), EC 1.3.1.0
   NADPH + H+ + 5-methyl-trans-hex-2-enoyl-ACP -> NADP + 5-methyl-hexanoyl-ACP  (cytosol)

184. 5-methyl-hexanoyl-ACP:malonyl-[acyl-carrier-protein] C-acyltransferase (decarboxylating) (rxn05388_c), EC 2.3.1.0
   Malonyl-acyl-carrierprotein- + 5-methyl-hexanoyl-ACP -> CO2 + ACP + 7-methyl-3-oxo-octanoyl-ACP  (cytosol)

185. 7-methyl-3-oxo-octanoyl-ACP:NADP+ oxidoreductase (rxn05389_c), EC 1.1.1.0
   NADPH + H+ + 7-methyl-3-oxo-octanoyl-ACP -> NADP + 7-methyl-3-hydroxy-octanoyl-ACP  (cytosol)

186. 7-methyl-3-hydroxy-octanoyl-ACP hydro-lyase (rxn05390_c), EC 4.2.1.0
   7-methyl-3-hydroxy-octanoyl-ACP -> H2O + 7-methyl-trans-oct-2-enoyl-ACP  (cytosol)

187. 7-methyl-trans-oct-2-enoyl-ACP:NADP+ oxidoreductase (A-specific) (rxn05391_c), EC 1.3.1.0
   NADPH + H+ + 7-methyl-trans-oct-2-enoyl-ACP -> NADP + 7-methyl-octanoyl-ACP  (cytosol)

188. 7-methyl-octanoyl-ACP:malonyl-[acyl-carrier-protein] C-acyltransferase (decarboxylating) (rxn05392_c), EC 2.3.1.0
   Malonyl-acyl-carrierprotein- + 7-methyl-octanoyl-ACP -> CO2 + ACP + 9-methyl-3-oxo-decanoyl-ACP  (cytosol)

189. 9-methyl-3-oxo-decanoyl-ACP:NADP+ oxidoreductase (rxn05393_c), EC 1.1.1.0
   NADPH + H+ + 9-methyl-3-oxo-decanoyl-ACP -> NADP + 9-methyl-3-hydroxy-decanoyl-ACP  (cytosol)

190. 9-methyl-3-hydroxy-decanoyl-ACP hydro-lyase (rxn05394_c), EC 4.2.1.0
   9-methyl-3-hydroxy-decanoyl-ACP -> H2O + 9-methyl-trans-dec-2-enoyl-ACP  (cytosol)

191. 9-methyl-trans-dec-2-enoyl-ACP:NADP+ oxidoreductase (A-specific) (rxn05395_c), EC 1.3.1.0
   NADPH + H+ + 9-methyl-trans-dec-2-enoyl-ACP -> NADP + 9-methyl-decanoyl-ACP  (cytosol)

192. 4-methyl-3-oxo-hexanoyl-ACP:NADP+ oxidoreductase (rxn05360_c), EC 1.1.1.0
   NADPH + H+ + 4-methyl-3-oxo-hexanoyl-ACP -> NADP + 4-methyl-3-hydroxy-hexanoyl-ACP  (cytosol)

193. 4-methyl-3-hydroxy-hexanoyl-ACP hydro-lyase (rxn05361_c), EC 4.2.1.0
   4-methyl-3-hydroxy-hexanoyl-ACP -> H2O + 4-methyl-trans-hex-2-enoyl-ACP  (cytosol)

194. 4-methyl-trans-hex-2-enoyl-ACP:NADP+ oxidoreductase (A-specific) (rxn05362_c), EC 1.3.1.0
   NADPH + H+ + 4-methyl-trans-hex-2-enoyl-ACP -> NADP + 4-methyl-hexanoyl-ACP  (cytosol)

195. 4-methyl-hexanoyl-ACP:malonyl-[acyl-carrier-protein] C-acyltransferase (decarboxylating) (rxn05363_c), EC 2.3.1.0
   Malonyl-acyl-carrierprotein- + 4-methyl-hexanoyl-ACP -> CO2 + ACP + 6-methyl-3-oxo-octanoyl-ACP  (cytosol)

196. 6-methyl-3-oxo-octanoyl-ACP:NADP+ oxidoreductase (rxn05364_c), EC 1.1.1.0
   NADPH + H+ + 6-methyl-3-oxo-octanoyl-ACP -> NADP + 6-methyl-3-hydroxy-octanoyl-ACP  (cytosol)

197. 6-methyl-3-hydroxy-octanoyl-ACP hydro-lyase (rxn05365_c), EC 4.2.1.0
   6-methyl-3-hydroxy-octanoyl-ACP -> H2O + 6-methyl-trans-oct-2-enoyl-ACP  (cytosol)

198. 6-methyl-trans-oct-2-enoyl-ACP:NADP+ oxidoreductase (A-specific) (rxn05366_c), EC 1.3.1.0
   NADPH + H+ + 6-methyl-trans-oct-2-enoyl-ACP -> NADP + 6-methyl-octanoyl-ACP  (cytosol)

199. 6-methyl-octanoyl-ACP:malonyl-[acyl-carrier-protein] C-acyltransferase (decarboxylating) (rxn05367_c), EC 2.3.1.0
   Malonyl-acyl-carrierprotein- + 6-methyl-octanoyl-ACP -> CO2 + ACP + 8-methyl-3-oxo-decanoyl-ACP  (cytosol)

200. 8-methyl-3-oxo-decanoyl-ACP:NADP+ oxidoreductase (rxn05368_c), EC 1.1.1.0
   NADPH + H+ + 8-methyl-3-oxo-decanoyl-ACP -> NADP + 8-methyl-3-hydroxy-decanoyl-ACP  (cytosol)

201. 8-methyl-3-hydroxy-decanoyl-ACP hydro-lyase (rxn05369_c), EC 4.2.1.0
   8-methyl-3-hydroxy-decanoyl-ACP -> H2O + 8-methyl-trans-dec-2-enoyl-ACP  (cytosol)

202. 8-methyl-trans-dec-2-enoyl-ACP:NADP+ oxidoreductase (A-specific) (rxn05370_c), EC 1.3.1.0
   NADPH + H+ + 8-methyl-trans-dec-2-enoyl-ACP -> NADP + 8-methyl-decanoyl-ACP  (cytosol)

203. 8-methyl-decanoyl-ACP:malonyl-[acyl-carrier-protein] C-acyltransferase (decarboxylating) (rxn05371_c), EC 2.3.1.0
   Malonyl-acyl-carrierprotein- + 8-methyl-decanoyl-ACP -> CO2 + ACP + 10-methyl-3-oxo-dodecanoyl-ACP  (cytosol)

204. 10-methyl-3-oxo-dodecanoyl-ACP:NADP+ oxidoreductase (rxn05372_c), EC 1.1.1.0
   NADPH + H+ + 10-methyl-3-oxo-dodecanoyl-ACP -> NADP + 10-methyl-3-hydroxy-dodecanoyl-ACP  (cytosol)

205. 10-methyl-3-hydroxy-dodecanoyl-ACP hydro-lyase (rxn05373_c), EC 4.2.1.0
   10-methyl-3-hydroxy-dodecanoyl-ACP -> H2O + 10-methyl-trans-dodec-2-enoyl-ACP  (cytosol)

206. 10-methyl-trans-dodec-2-enoyl-ACP:NADP+ oxidoreductase (A-specific) (rxn05374_c), EC 1.3.1.0
   NADPH + H+ + 10-methyl-trans-dodec-2-enoyl-ACP -> NADP + 10-methyl-dodecanoyl-ACP  (cytosol)

207. 10-methyl-dodecanoyl-ACP:malonyl-[acyl-carrier-protein] C-acyltransferase (decarboxylating) (rxn05375_c), EC 2.3.1.0
   Malonyl-acyl-carrierprotein- + 10-methyl-dodecanoyl-ACP -> CO2 + ACP + 12-methyl-3-oxo-tetra-decanoyl-ACP  (cytosol)

208. 12-methyl-3-oxo-tetra-decanoyl-ACP:NADP+ oxidoreductase (rxn05376_c), EC 1.1.1.0
   NADPH + H+ + 12-methyl-3-oxo-tetra-decanoyl-ACP -> NADP + 12-methyl-3-hydroxy-tetra-decanoyl-ACP  (cytosol)

209. 12-methyl-3-hydroxy-tetra-decanoyl-ACP hydro-lyase (rxn05377_c), EC 4.2.1.0
   12-methyl-3-hydroxy-tetra-decanoyl-ACP -> H2O + 12-methyl-trans-tetra-dec-2-enoyl-ACP  (cytosol)

210. 12-methyl-trans-tetra-dec-2-enoyl-ACP:NAD+ oxidoreductase (A-specific) (rxn05437_c), EC 1.3.1.0
   NADH + H+ + 12-methyl-trans-tetra-dec-2-enoyl-ACP -> NAD + 12-methyl-tetra-decanoyl-ACP  (cytosol)

211. 12-methyl-tetra-decanoyl-ACP:malonyl-[acyl-carrier-protein] C-acyltransferase (decarboxylating) (rxn05379_c), EC 2.3.1.0
   Malonyl-acyl-carrierprotein- + 12-methyl-tetra-decanoyl-ACP -> CO2 + ACP + 14-methyl-3-oxo-hexa-decanoyl-ACP  (cytosol)

212. 14-methyl-3-oxo-hexa-decanoyl-ACP:NADP+ oxidoreductase (rxn05380_c), EC 1.1.1.0
   NADPH + H+ + 14-methyl-3-oxo-hexa-decanoyl-ACP -> NADP + 14-methyl-3-hydroxy-hexa-decanoyl-ACP  (cytosol)

213. 14-methyl-3-hydroxy-hexa-decanoyl-ACP hydro-lyase (rxn05381_c), EC 4.2.1.0
   14-methyl-3-hydroxy-hexa-decanoyl-ACP -> H2O + 14-methyl-trans-hexa-dec-2-enoyl-ACP  (cytosol)

214. 14-methyl-trans-hexa-dec-2-enoyl-ACP:NADP+ oxidoreductase (A-specific) (rxn05382_c), EC 1.3.1.0
   NADPH + H+ + 14-methyl-trans-hexa-dec-2-enoyl-ACP -> NADP + 14-methyl-hexa-decanoyl-ACP  (cytosol)

215. 14-methyl-hexa-decanoyl-ACP:[acyl-carrier-protein] transferase (rxn05452_c), EC 2.3.1.0
   CoA + 2 H+ + 14-methyl-hexa-decanoyl-ACP -> fa12coa + ACP  (cytosol)

216. 11-methyl-3-oxo-dodecanoyl-ACP:NADP+ oxidoreductase (rxn05397_c), EC 1.1.1.0
   NADPH + H+ + 11-methyl-3-oxo-dodecanoyl-ACP -> NADP + 11-methyl-3-hydroxy-dodecanoyl-ACP  (cytosol)

217. 11-methyl-3-hydroxy-dodecanoyl-ACP hydro-lyase (rxn05398_c), EC 4.2.1.0
   11-methyl-3-hydroxy-dodecanoyl-ACP -> H2O + 11-methyl-trans-dodec-2-enoyl-ACP  (cytosol)

218. 11-methyl-trans-dodec-2-enoyl-ACP:NADP+ oxidoreductase (A-specific) (rxn05399_c), EC 1.3.1.0
   NADPH + H+ + 11-methyl-trans-dodec-2-enoyl-ACP -> NADP + 11-methyl-dodecanoyl-ACP  (cytosol)

219. 13-methyl-tetra-decanoyl-ACP:malonyl-[acyl-carrier-protein] C-acyltransferase (decarboxylating) (rxn05404_c), EC 2.3.1.0
   Malonyl-acyl-carrierprotein- + 13-methyl-tetra-decanoyl-ACP -> CO2 + ACP + 15-methyl-3-oxo-hexa-decanoyl-ACP  (cytosol)

220. 15-methyl-3-oxo-hexa-decanoyl-ACP:NADP+ oxidoreductase (rxn05405_c), EC 1.1.1.0
   NADPH + H+ + 15-methyl-3-oxo-hexa-decanoyl-ACP -> NADP + 15-methyl-3-hydroxy-hexa-decanoyl-ACP  (cytosol)

221. 15-methyl-3-hydroxy-hexa-decanoyl-ACP hydro-lyase (rxn05406_c), EC 4.2.1.0
   15-methyl-3-hydroxy-hexa-decanoyl-ACP -> H2O + 15-methyl-trans-hexa-dec-2-enoyl-ACP  (cytosol)

222. 15-methyl-trans-hexa-dec-2-enoyl-ACP:NADP+ oxidoreductase (A-specific) (rxn05407_c), EC 1.3.1.0
   NADPH + H+ + 15-methyl-trans-hexa-dec-2-enoyl-ACP -> NADP + 15-methyl-hexa-decanoyl-ACP  (cytosol)

223. 15-methyl-hexa-decanoyl-ACP:[acyl-carrier-protein] transferase (rxn05454_c), EC 2.3.1.0
   CoA + 2 H+ + 15-methyl-hexa-decanoyl-ACP -> fa11coa + ACP  (cytosol)

224. 13-methyl-3-oxo-tetra-decanoyl-ACP:NADP+ oxidoreductase (rxn05401_c), EC 1.1.1.0
   NADPH + H+ + 13-methyl-3-oxo-tetra-decanoyl-ACP -> NADP + 13-methyl-3-hydroxy-tetra-decanoyl-ACP  (cytosol)

225. 13-methyl-3-hydroxy-tetra-decanoyl-ACP hydro-lyase (rxn05402_c), EC 4.2.1.0
   13-methyl-3-hydroxy-tetra-decanoyl-ACP -> H2O + 13-methyl-trans-tetra-dec-2-enoyl-ACP  (cytosol)

226. 13-methyl-trans-tetra-dec-2-enoyl-ACP:NADP+ oxidoreductase (A-specific) (rxn05403_c), EC 1.3.1.0
   NADPH + H+ + 13-methyl-trans-tetra-dec-2-enoyl-ACP -> NADP + 13-methyl-tetra-decanoyl-ACP  (cytosol)

227. S-adenosylmethione:2-demethylmenaquinone methyltransferase (rxn10094_c)
   S-Adenosyl-L-methionine + 2-Demethylmenaquinone 8 -> S-Adenosyl-homocysteine + H+ + Menaquinone 8  (cytosol)

228. S-adenosylmethione:2-demthylmenaquinone methyltransferase (menaquinone 7) (rxn13661_c)
   S-Adenosyl-homocysteine + H+ + Menaquinone 7 -> S-Adenosyl-L-methionine + 2dmmq7  (cytosol)

229. 1,4-dihydroxy-2-naphthoate octaprenyltransferase (rxn05267_c)
   NADH + CO2 + PPi + H+ + 2dmmq7 -> NAD + 1-4-Dihydroxy-2-naphthoate + all-trans-Heptaprenyl diphosphate  (cytosol)